A KEGG organism pathway
Organism: Candidatus Ruthia magnifica (Calyptogena magnifica) (Prokaryotes > Bacteria > other Gammaproteobacteria > Ruthturnera) (part 2 of 2)
Derived from the reference map by orthology, which does not show that the pathway is active here.

## Reaction sequence 15 (genes listed for only part of it)
Step 3: cis-Aconitate <=> Isocitrate. Isocitrate <=> cis-Aconitate + H2O (R01900, EC 4.2.1.3). Catalysed by aconitate hydratase 2 / 2-methylisocitrate dehydratase: Rmag_0992.
Step 4: Isocitrate <=> Glyoxylate. Isocitrate <=> Succinate + Glyoxylate (R00479, EC 4.1.3.1). Catalysed by isocitrate/methylisocitrate lyase: Rmag_0538.
Step 5: Acetyl-CoA + Glyoxylate => (S)-Malate. Reaction R00472 or R00473 then R10612. No gene is listed for this step.
Step 6: (S)-Malate <=> Oxaloacetate. Reaction R00342. No gene is listed for this step.

## Reaction sequence 16 (genes listed for only part of it)
Step 1: L-Valine <=> 3-Methyl-2-oxobutanoic acid. Reaction R01214 (Rmag_0584), as in step 5 of reaction sequence 1.
Step 2: 3-Methyl-2-oxobutanoic acid <=> 2-Dehydropantoate. 5,10-Methylenetetrahydrofolate + 3-Methyl-2-oxobutanoic acid + H2O <=> Tetrahydrofolate + 2-Dehydropantoate (R01226, EC 2.1.2.11). Catalysed by 3-methyl-2-oxobutanoate hydroxymethyltransferase: Rmag_0415.
Step 3: 2-Dehydropantoate <=> (R)-Pantoate. Reaction R02472. No gene is listed for this step.
Step 4: New starting compound: L-Aspartate <=> beta-Alanine. L-Aspartate <=> beta-Alanine + CO2 (R00489, EC 4.1.1.11). Catalysed by aspartate 1-decarboxylase: Rmag_0846.
Step 5: (R)-Pantoate + beta-Alanine <=> Pantothenate. ATP + (R)-Pantoate + beta-Alanine <=> AMP + Diphosphate + Pantothenate (R02473, EC 6.3.2.1). Catalysed by pantoate--beta-alanine ligase: Rmag_0416.

## Reaction sequence 17
Step 1: Dimethylallyl diphosphate + Isopentenyl diphosphate <=> Geranyl diphosphate. Dimethylallyl diphosphate + Isopentenyl diphosphate <=> Diphosphate + Geranyl diphosphate (R01658, EC 2.5.1.1). Catalysed by geranylgeranyl diphosphate synthase, type II: Rmag_0482.
Step 2: Geranyl diphosphate + Isopentenyl diphosphate <=> trans,trans-Farnesyl diphosphate. Geranyl diphosphate + Isopentenyl diphosphate <=> Diphosphate + trans,trans-Farnesyl diphosphate (R02003, EC 2.5.1.10). Catalysed by geranylgeranyl diphosphate synthase, type II: Rmag_0482.
Step 3: trans,trans-Farnesyl diphosphate + Isopentenyl diphosphate <=> Geranylgeranyl diphosphate. trans,trans-Farnesyl diphosphate + Isopentenyl diphosphate <=> Diphosphate + Geranylgeranyl diphosphate (R02061, EC 2.5.1.29). Catalysed by geranylgeranyl diphosphate synthase, type II: Rmag_0482.

## Further reactions
* Demethylmenaquinol <=> Menaquinol. Demethylmenaquinol + S-Adenosyl-L-methionine <=> Menaquinol + S-Adenosyl-L-homocysteine (R09736, EC 2.1.1.163). Catalysed by demethylmenaquinone methyltransferase / 2-methoxy-6-polyprenyl-1,4-benzoquinol methylase: Rmag_1064.
* D-Fructose 6-phosphate <=> D-Mannose 6-phosphate. D-Mannose 6-phosphate <=> D-Fructose 6-phosphate (R00772, EC 5.3.1.8). Catalysed by mannose-6-phosphate isomerase: Rmag_0898.
* D-Mannose 6-phosphate <=> D-Mannose 1-phosphate (R01818, EC 5.4.2.8). Catalysed by phosphomannomutase / phosphoglucomutase: Rmag_0456.
* Anthraniloyl-CoA <=> 2-Methylquinolin-4-ol. Anthraniloyl-CoA + 2 Malonyl-CoA <=> 2-Methylquinolin-4-ol + 3 CO2 + 3 CoA (R12049, EC 2.3.1.-). Catalysed by acyl carrier protein: Rmag_0565.
* Indoleglycerol phosphate <=> Indole. Indoleglycerol phosphate <=> Indole + D-Glyceraldehyde 3-phosphate (R02340, EC 4.2.1.20). Catalysed by tryptophan synthase alpha chain: Rmag_1025; tryptophan synthase beta chain: Rmag_1031.
* L-Methionine <=> S-Adenosyl-L-methionine. Orthophosphate + Diphosphate + S-Adenosyl-L-methionine <=> ATP + L-Methionine + H2O (R00177, EC 2.5.1.6). Catalysed by S-adenosylmethionine synthetase: Rmag_0738.
* L-Serine <=> O-Acetyl-L-serine. L-Serine + Acetyl-CoA <=> O-Acetyl-L-serine + CoA (R00586, EC 2.3.1.30). Catalysed by serine O-acetyltransferase: Rmag_0579.
* Chorismate <=> Prephenate (R01715, EC 5.4.99.5). Catalysed by chorismate mutase / prephenate dehydratase: Rmag_0626.
* Prephenate <=> Phenylpyruvate. Prephenate <=> Phenylpyruvate + H2O + CO2 (R01373, EC 4.2.1.51). Catalysed by chorismate mutase / prephenate dehydratase: Rmag_0626.
* Phenylpyruvate <=> L-Phenylalanine. L-Phenylalanine + 2-Oxoglutarate <=> Phenylpyruvate + L-Glutamate (R00694, EC 2.6.1.1, 2.6.1.9). Catalysed by aspartate aminotransferase: Rmag_0425; histidinol-phosphate aminotransferase: Rmag_0625, Rmag_0953.
* L-Arogenate <=> L-Phenylalanine. L-Arogenate <=> L-Phenylalanine + H2O + CO2 (R00691, EC 4.2.1.51). Catalysed by chorismate mutase / prephenate dehydratase: Rmag_0626.
* L-Glutamate + L-Cysteine => gamma-L-Glutamyl-L-cysteine. ATP + L-Glutamate + L-Cysteine <=> ADP + Orthophosphate + gamma-L-Glutamyl-L-cysteine (R00894, EC 6.3.2.2). Catalysed by glutamate---cysteine ligase: Rmag_1015.
* trans,trans-Farnesyl diphosphate <=> di-trans,poly-cis-Undecaprenyl diphosphate. trans,trans-Farnesyl diphosphate + 8 Isopentenyl diphosphate <=> di-trans,poly-cis-Undecaprenyl diphosphate + 8 Diphosphate (R06447, EC 2.5.1.31). Catalysed by undecaprenyl diphosphate synthase: Rmag_0027.
* trans,trans-Farnesyl diphosphate <=> all-trans-Octaprenyl diphosphate. trans,trans-Farnesyl diphosphate + 5 Isopentenyl diphosphate <=> all-trans-Octaprenyl diphosphate + 5 Diphosphate (R09248, EC 2.5.1.90). Catalysed by octaprenyl-diphosphate synthase: Rmag_0366.
* S-Farnesyl protein <=> Protein C-terminal S-farnesyl-L-cysteine. S-Farnesyl protein + H2O <=> Protein C-terminal S-farnesyl-L-cysteine + Peptide (R09845, EC 3.4.24.84). Catalysed by STE24 endopeptidase: Rmag_0587.
* Acyl-carrier protein + Malonyl-CoA <=> Malonyl-[acyl-carrier protein]. Malonyl-CoA + Acyl-carrier protein <=> CoA + Malonyl-[acyl-carrier protein] (R01626, EC 2.3.1.39). Catalysed by [acyl-carrier-protein] S-malonyltransferase: Rmag_0917.
* Acetyl-CoA <=> Malonyl-CoA. ATP + Acetyl-CoA + HCO3- <=> ADP + Orthophosphate + Malonyl-CoA (R00742, EC 6.4.1.2). Catalysed by acetyl-CoA carboxylase, biotin carboxylase subunit: Rmag_1060; acetyl-CoA carboxylase carboxyl transferase subunit alpha: Rmag_0123; acetyl-CoA carboxylase carboxyl transferase subunit beta: Rmag_1024; acetyl-CoA carboxylase biotin carboxyl carrier protein: Rmag_1059.
* Malonyl-CoA <=> Dodecanoyl-[acyl-carrier protein]. Malonyl-CoA + Acetyl-CoA <=> Dodecanoyl-[acyl-carrier protein] (R11671). Catalysed by 3-oxoacyl-[acyl-carrier protein] reductase: Rmag_0916; enoyl-[acyl-carrier protein] reductase I: Rmag_0654; [acyl-carrier-protein] S-malonyltransferase: Rmag_0917.
* L-Aspartate <=> Oxaloacetate. L-Aspartate + 2-Oxoglutarate <=> Oxaloacetate + L-Glutamate (R00355, EC 2.6.1.1). Catalysed by aspartate aminotransferase: Rmag_0425.
* Pyruvate <=> Phosphoenolpyruvate. ATP + Pyruvate <=> ADP + Phosphoenolpyruvate (R00200, EC 2.7.1.40). Catalysed by pyruvate kinase: Rmag_0066.
* Pyruvate <=> Acetyl-CoA. Pyruvate + CoA + NAD+ <=> Acetyl-CoA + CO2 + NADH + H+ (R00209, EC 1.2.1.104). Catalysed by pyruvate dehydrogenase E1 component: Rmag_0458; dihydrolipoyl dehydrogenase: Rmag_0963; pyruvate dehydrogenase E2 component (dihydrolipoyllysine-residue acetyltransferase): Rmag_0962.
* L-Tyrosine <=> 3-(4-Hydroxyphenyl)pyruvate. L-Tyrosine + 2-Oxoglutarate <=> 3-(4-Hydroxyphenyl)pyruvate + L-Glutamate (R00734, EC 2.6.1.1, 2.6.1.9). Catalysed by aspartate aminotransferase: Rmag_0425; histidinol-phosphate aminotransferase: Rmag_0625, Rmag_0953.
* Dimethylallyl diphosphate <=> tRNA containing 6-isopentenyladenosine. Dimethylallyl diphosphate + tRNA adenine <=> Diphosphate + tRNA containing 6-isopentenyladenosine (R01122, EC 2.5.1.75). Catalysed by tRNA dimethylallyltransferase: Rmag_0765.
* Dimethylallyl diphosphate <=> 1-Hydroxy-2-methyl-2-butenyl 4-diphosphate. Dimethylallyl diphosphate + 2 Oxidized ferredoxin + H2O <=> 1-Hydroxy-2-methyl-2-butenyl 4-diphosphate + 2 Reduced ferredoxin + 2 H+ (R08210, EC 1.17.7.4). Catalysed by 4-hydroxy-3-methylbut-2-en-1-yl diphosphate reductase: Rmag_1023.
* 2-Oxoglutarate <=> Succinyl-CoA. 2-Oxoglutarate + CoA + NAD+ <=> Succinyl-CoA + CO2 + NADH + H+ (R08549, EC 1.2.1.105). Catalysed by dihydrolipoyl dehydrogenase: Rmag_0963.
* L-Glutamate <=> 2-Oxoglutarate. 2 L-Glutamate + NADP+ <=> L-Glutamine + 2-Oxoglutarate + NADPH + H+ (R00114, EC 1.4.1.13). Catalysed by glutamate synthase (NADPH) large chain: Rmag_1018; glutamate synthase (NADPH) small chain: Rmag_0871.
* L-Glutamate <=> L-Glutamyl 5-phosphate. ATP + L-Glutamate <=> ADP + L-Glutamyl 5-phosphate (R00239, EC 2.7.2.11). Catalysed by glutamate 5-kinase: Rmag_0413.
* L-Glutamate <=> N-Acetyl-L-glutamate. Acetyl-CoA + L-Glutamate <=> CoA + N-Acetyl-L-glutamate (R00259, EC 2.3.1.1). Catalysed by amino-acid N-acetyltransferase: Rmag_0528; glutamate N-acetyltransferase / amino-acid N-acetyltransferase: Rmag_0704.
* N-Acetyl-L-glutamate <=> N-Acetyl-L-glutamate 5-phosphate. ATP + N-Acetyl-L-glutamate <=> ADP + N-Acetyl-L-glutamate 5-phosphate (R02649, EC 2.7.2.8). Catalysed by acetylglutamate kinase: Rmag_0232.
* Uroporphyrinogen I <=> Coproporphyrinogen I. Uroporphyrinogen I <=> Coproporphyrinogen I + 4 CO2 (R04972, EC 4.1.1.37). Catalysed by uroporphyrinogen decarboxylase: Rmag_1026.
* Heme <=> Heme O. Heme + H2O + trans,trans-Farnesyl diphosphate <=> Heme O + Diphosphate (R07411, EC 2.5.1.141). Catalysed by heme o synthase: Rmag_0030.
* Heme O <=> Heme A. Heme O + H2O + 2 Acceptor <=> Heme A + 2 Reduced acceptor (R07412, EC 1.17.99.9). Catalysed by heme a synthase: Rmag_0032.
* 3-Phospho-D-glycerate <=> 3-Phospho-D-glyceroyl phosphate. ATP + 3-Phospho-D-glycerate <=> ADP + 3-Phospho-D-glyceroyl phosphate (R01512, EC 2.7.2.3). Catalysed by phosphoglycerate kinase: Rmag_0065.
* 3-Phospho-D-glycerate <=> 3-Phosphonooxypyruvate. 3-Phospho-D-glycerate + NAD+ <=> 3-Phosphonooxypyruvate + NADH + H+ (R01513, EC 1.1.1.95). Catalysed by D-3-phosphoglycerate dehydrogenase / 2-oxoglutarate reductase: Rmag_0627.
* L-Serine <=> O-Phospho-L-serine. O-Phospho-L-serine + H2O <=> L-Serine + Orthophosphate (R00582, EC 3.1.3.3). Catalysed by phosphoserine phosphatase: Rmag_0271.
* O-Phospho-L-serine <=> 3-Phosphonooxypyruvate. O-Phospho-L-serine + 2-Oxoglutarate <=> 3-Phosphonooxypyruvate + L-Glutamate (R04173, EC 2.6.1.52). Catalysed by phosphoserine aminotransferase: Rmag_0628.
* 2-(2'-Methylthio)ethylmalic acid <=> 3-(2'-Methylthio)ethylmalic acid (R08620, EC 4.2.1.170). Catalysed by 3-isopropylmalate/(R)-2-methylmalate dehydratase large subunit: Rmag_0372.
* 2-Oxo-5-methylthiopentanoic acid <=> Homomethionine. 2-Oxo-5-methylthiopentanoic acid + L-Amino acid <=> Homomethionine + 2-Oxo acid (R08622, EC 2.6.1.-). Catalysed by branched-chain amino acid aminotransferase: Rmag_0584.
* L-Homocysteine <=> L-Methionine. 5-Methyltetrahydropteroyltri-L-glutamate + L-Homocysteine <=> Tetrahydropteroyltri-L-glutamate + L-Methionine (R04405, EC 2.1.1.14). Catalysed by 5-methyltetrahydropteroyltriglutamate--homocysteine methyltransferase: Rmag_0985.
* 2-Phospho-D-glycerate <=> Phosphoenolpyruvate. 2-Phospho-D-glycerate <=> Phosphoenolpyruvate + H2O (R00658, EC 4.2.1.11). Catalysed by enolase 1/2/3: Rmag_0351.
* 2-Phospho-D-glycerate <=> 3-Phospho-D-glycerate (R01518, EC 5.4.2.12). Catalysed by 2,3-bisphosphoglycerate-independent phosphoglycerate mutase: Rmag_1070.
* Ammonia <=> L-Glutamine. L-Glutamine + H2O <=> L-Glutamate + Ammonia (R00256, EC 6.3.5.5). Catalysed by carbamoyl-phosphate synthase large subunit: Rmag_0875; carbamoyl-phosphate synthase small subunit: Rmag_0877.
* L-Proline <=> (S)-1-Pyrroline-5-carboxylate. L-Proline + NAD+ <=> (S)-1-Pyrroline-5-carboxylate + NADH + H+ (R01248, EC 1.5.1.2). Catalysed by pyrroline-5-carboxylate reductase: Rmag_0116.
* L-Proline <=> (S)-1-Pyrroline-5-carboxylate. L-Proline + NADP+ <=> (S)-1-Pyrroline-5-carboxylate + NADPH + H+ (R01251, EC 1.5.1.2). Catalysed by pyrroline-5-carboxylate reductase: Rmag_0116.
* CDP-diacylglycerol <=> Phosphatidylserine. CDP-diacylglycerol + L-Serine <=> CMP + Phosphatidylserine (R01800, EC 2.7.8.8). Catalysed by CDP-diacylglycerol---serine O-phosphatidyltransferase: Rmag_0448.
* Phosphatidylserine <=> Phosphatidylethanolamine. Phosphatidylserine <=> Phosphatidylethanolamine + CO2 (R02055, EC 4.1.1.65). Catalysed by phosphatidylserine decarboxylase: Rmag_0349.
* Phosphatidate <=> CDP-diacylglycerol. CTP + Phosphatidate <=> Diphosphate + CDP-diacylglycerol (R01799, EC 2.7.7.41). Catalysed by phosphatidate cytidylyltransferase: Rmag_0026.
* Phosphatidate <=> 1-Acyl-sn-glycerol 3-phosphate. Phosphatidate + CoA <=> 1-Acyl-sn-glycerol 3-phosphate + Acyl-CoA (R02241, EC 2.3.1.51). Catalysed by 1-acyl-sn-glycerol-3-phosphate acyltransferase: Rmag_0487.
* 1,2-Diacyl-sn-glycerol <=> Phosphatidate. ATP + 1,2-Diacyl-sn-glycerol <=> ADP + Phosphatidate (R02240, EC 2.7.1.107). Catalysed by diacylglycerol kinase (ATP): Rmag_0983.
* ADP <=> ATP. ATP + NDP <=> ADP + Nucleoside triphosphate (R00331, EC 2.7.4.6). Catalysed by nucleoside-diphosphate kinase: Rmag_0381.
* L-Glutamate 5-semialdehyde <=> L-Glutamyl 5-phosphate. L-Glutamate 5-semialdehyde + Orthophosphate + NADP+ <=> L-Glutamyl 5-phosphate + NADPH + H+ (R03313, EC 1.2.1.41). Catalysed by glutamate-5-semialdehyde dehydrogenase: Rmag_0133.
* N-Acetyl-L-glutamate 5-semialdehyde <=> N-Acetyl-L-glutamate 5-phosphate. N-Acetyl-L-glutamate 5-semialdehyde + Orthophosphate + NADP+ <=> N-Acetyl-L-glutamate 5-phosphate + NADPH + H+ (R03443, EC 1.2.1.38). Catalysed by N-acetyl-gamma-glutamyl-phosphate reductase: Rmag_1061.
* sn-Glycerol 3-phosphate <=> Glycerone phosphate. sn-Glycerol 3-phosphate + NAD+ <=> Glycerone phosphate + NADH + H+ (R00842, EC 1.1.1.94). Catalysed by glycerol-3-phosphate dehydrogenase (NAD(P)+): Rmag_0934.
* sn-Glycerol 3-phosphate <=> Glycerone phosphate. sn-Glycerol 3-phosphate + NADP+ <=> Glycerone phosphate + NADPH + H+ (R00844, EC 1.1.1.94). Catalysed by glycerol-3-phosphate dehydrogenase (NAD(P)+): Rmag_0934.
* sn-Glycerol 3-phosphate <=> 1-Acyl-sn-glycerol 3-phosphate. Acyl phosphate + sn-Glycerol 3-phosphate <=> 1-Acyl-sn-glycerol 3-phosphate + Orthophosphate (R12241, EC 2.3.1.275). Catalysed by acyl phosphate:glycerol-3-phosphate acyltransferase: Rmag_0958.
* D-Ribulose 5-phosphate <=> D-Xylulose 5-phosphate (R01529, EC 5.1.3.1). Catalysed by ribulose-phosphate 3-epimerase: Rmag_1071.
* 2-Polyprenyl-6-methoxy-1,4-benzoquinone <=> 2-Polyprenyl-3-methyl-6-methoxy-1,4-benzoquinone. 2-Polyprenyl-6-methoxy-1,4-benzoquinone + S-Adenosyl-L-methionine <=> 2-Polyprenyl-3-methyl-6-methoxy-1,4-benzoquinone + S-Adenosyl-L-homocysteine (R08774). Catalysed by demethylmenaquinone methyltransferase / 2-methoxy-6-polyprenyl-1,4-benzoquinol methylase: Rmag_1064.
* D-Fructose 6-phosphate <=> D-Fructose 1,6-bisphosphate. ATP + D-Fructose 6-phosphate <=> ADP + D-Fructose 1,6-bisphosphate (R00756, EC 2.7.1.11). Catalysed by ATP-dependent phosphofructokinase / diphosphate-dependent phosphofructokinase: Rmag_0094.
* D-Fructose 1,6-bisphosphate <=> Glycerone phosphate + D-Glyceraldehyde 3-phosphate (R01068, EC 4.1.2.13). Catalysed by fructose-bisphosphate aldolase, class II: Rmag_0067.
* D-Glyceraldehyde 3-phosphate <=> Glycerone phosphate (R01015, EC 5.3.1.1). Catalysed by triosephosphate isomerase (TIM): Rmag_1076.
* D-Glyceraldehyde 3-phosphate <=> 3-Phospho-D-glyceroyl phosphate. D-Glyceraldehyde 3-phosphate + Orthophosphate + NAD+ <=> 3-Phospho-D-glyceroyl phosphate + NADH + H+ (R01061, EC 1.2.1.12). Catalysed by glyceraldehyde 3-phosphate dehydrogenase (phosphorylating): Rmag_0063.
* D-Glyceraldehyde 3-phosphate + D-Fructose 6-phosphate <=> D-Erythrose 4-phosphate + D-Xylulose 5-phosphate. D-Fructose 6-phosphate + D-Glyceraldehyde 3-phosphate <=> D-Erythrose 4-phosphate + D-Xylulose 5-phosphate (R01067, EC 2.2.1.1). Catalysed by transketolase: Rmag_0062.
* D-Glyceraldehyde 3-phosphate + Sedoheptulose 7-phosphate <=> D-Xylulose 5-phosphate + D-Ribose 5-phosphate. Sedoheptulose 7-phosphate + D-Glyceraldehyde 3-phosphate <=> D-Ribose 5-phosphate + D-Xylulose 5-phosphate (R01641, EC 2.2.1.1). Catalysed by transketolase: Rmag_0062.
* D-Ribose 5-phosphate <=> 5-Phospho-alpha-D-ribose 1-diphosphate. ATP + D-Ribose 5-phosphate <=> AMP + 5-Phospho-alpha-D-ribose 1-diphosphate (R01049, EC 2.7.6.1). Catalysed by ribose-phosphate pyrophosphokinase: Rmag_0109.
* D-Ribose 5-phosphate <=> D-Ribulose 5-phosphate (R01056, EC 5.3.1.6). Catalysed by ribose 5-phosphate isomerase A: Rmag_0227.
* D-Fructose 6-phosphate <=> D-Fructose 1,6-bisphosphate. Diphosphate + D-Fructose 6-phosphate <=> Orthophosphate + D-Fructose 1,6-bisphosphate (R00764, EC 2.7.1.90). Catalysed by ATP-dependent phosphofructokinase / diphosphate-dependent phosphofructokinase: Rmag_0094.
* 2-Oxoadipate <=> Glutaryl-CoA. 2-Oxoadipate + CoA + NAD+ <=> Glutaryl-CoA + CO2 + NADH + H+ (R01933, EC 1.2.1.-). Catalysed by dihydrolipoyl dehydrogenase: Rmag_0963.
* Indole <=> L-Tryptophan. L-Serine + Indole <=> L-Tryptophan + H2O (R00674, EC 4.2.1.20). Catalysed by tryptophan synthase alpha chain: Rmag_1025; tryptophan synthase beta chain: Rmag_1031.
* Prephenate <=> 3-(4-Hydroxyphenyl)pyruvate. Prephenate + NAD+ <=> 3-(4-Hydroxyphenyl)pyruvate + CO2 + NADH + H+ (R01728, EC 1.3.1.12). Catalysed by prephenate dehydrogenase: Rmag_0624.
* Isocitrate <=> Oxalosuccinate. Isocitrate + NADP+ <=> Oxalosuccinate + NADPH + H+ (R01899, EC 1.1.1.42). Catalysed by isocitrate dehydrogenase: Rmag_0423.
* Oxalosuccinate <=> 2-Oxoglutarate. Oxalosuccinate <=> 2-Oxoglutarate + CO2 (R00268, EC 1.1.1.42). Catalysed by isocitrate dehydrogenase: Rmag_0423.
* (S)-Malate <=> Fumarate. (S)-Malate <=> Fumarate + H2O (R01082, EC 4.2.1.2). Catalysed by fumarate hydratase, class I: Rmag_0793.
* D-Glucose 1-phosphate <=> alpha-D-Glucose 6-phosphate (R00959, EC 5.4.2.2). Catalysed by phosphomannomutase / phosphoglucomutase: Rmag_0456.
* alpha-D-Glucose 6-phosphate <=> beta-D-Glucose 6-phosphate (R02739, EC 5.3.1.9). Catalysed by glucose-6-phosphate isomerase: Rmag_0884.
* alpha-D-Glucose 6-phosphate <=> beta-D-Fructose 6-phosphate (R02740, EC 5.3.1.9). Catalysed by glucose-6-phosphate isomerase: Rmag_0884.
* alpha-D-Glucose 6-phosphate <=> D-Fructose 6-phosphate (R13199, EC 5.3.1.9). Catalysed by glucose-6-phosphate isomerase: Rmag_0884.
* D-Glucose 1-phosphate <=> D-Glucose 6-phosphate (R08639, EC 5.4.2.2). Catalysed by phosphomannomutase / phosphoglucomutase: Rmag_0456.
* D-Glucose 6-phosphate <=> D-Fructose 6-phosphate (R00771, EC 5.3.1.9). Catalysed by glucose-6-phosphate isomerase: Rmag_0884.
* 1D-myo-Inositol 3-phosphate <=> myo-Inositol. 1D-myo-Inositol 3-phosphate + H2O <=> myo-Inositol + Orthophosphate (R01187, EC 3.1.3.25). Catalysed by myo-inositol-1(or 4)-monophosphatase: Rmag_0491.
* L-Homoserine <=> O-Succinyl-L-homoserine. Succinyl-CoA + L-Homoserine <=> CoA + O-Succinyl-L-homoserine (R01777, EC 2.3.1.46). Catalysed by homoserine O-succinyltransferase/O-acetyltransferase: Rmag_0018.
* Succinate <=> Succinyl-CoA. ATP + Succinate + CoA <=> ADP + Orthophosphate + Succinyl-CoA (R00405, EC 6.2.1.5). Catalysed by succinyl-CoA synthetase alpha subunit: Rmag_0145; succinyl-CoA synthetase beta subunit: Rmag_0146.
* Fe-coproporphyrin III <=> Coproporphyrin III. Fe-coproporphyrin III + 2 H+ <=> Coproporphyrin III + Fe2+ (R11329, EC 4.99.1.9). Catalysed by protoporphyrin/coproporphyrin ferrochelatase: Rmag_0522.
* Aminofructose 6-phosphate <=> Iminoerythrose 4-phosphate. Aminofructose 6-phosphate + D-Ribose 5-phosphate <=> Iminoerythrose 4-phosphate + Sedoheptulose 7-phosphate (R06590, EC 2.2.1.1). Catalysed by transketolase: Rmag_0062.
* AMP <=> ADP. ATP + AMP <=> 2 ADP (R00127, EC 2.7.4.3). Catalysed by adenylate kinase: Rmag_0093.
* IMP <=> 1-(5'-Phosphoribosyl)-5-formamido-4-imidazolecarboxamide. IMP + H2O <=> 1-(5'-Phosphoribosyl)-5-formamido-4-imidazolecarboxamide (R01127, EC 3.5.4.10). Catalysed by phosphoribosylaminoimidazolecarboxamide formyltransferase / IMP cyclohydrolase: Rmag_0969.
* IMP <=> Xanthosine 5'-phosphate. IMP + NAD+ + H2O <=> Xanthosine 5'-phosphate + NADH + H+ (R01130, EC 1.1.1.205). Catalysed by IMP dehydrogenase: Rmag_0462.
* Xanthosine 5'-phosphate <=> Xanthosine. Xanthosine 5'-phosphate + H2O <=> Xanthosine + Orthophosphate (R02719, EC 3.1.3.5). Catalysed by 5'-nucleotidase: Rmag_0670; 5'/3'-nucleotidase: Rmag_0910.
* Sulfate <=> Adenylyl sulfate. ATP + Sulfate <=> Diphosphate + Adenylyl sulfate (R00529, EC 2.7.7.4). Catalysed by sulfate adenylyltransferase: Rmag_0085.
* L-Asparagine <=> L-Aspartate. ATP + L-Aspartate + L-Glutamine + H2O <=> AMP + Diphosphate + L-Asparagine + L-Glutamate (R00578, EC 6.3.5.4). Catalysed by asparagine synthase (glutamine-hydrolysing): Rmag_0373.
* 5-Phosphoribosylamine <=> 5-Phospho-alpha-D-ribose 1-diphosphate. 5-Phosphoribosylamine + Diphosphate + L-Glutamate <=> L-Glutamine + 5-Phospho-alpha-D-ribose 1-diphosphate + H2O (R01072, EC 2.4.2.14). Catalysed by amidophosphoribosyltransferase: Rmag_1001.
* L-Leucine <=> 4-Methyl-2-oxopentanoate. L-Leucine + 2-Oxoglutarate <=> 4-Methyl-2-oxopentanoate + L-Glutamate (R01090, EC 2.6.1.42). Catalysed by branched-chain amino acid aminotransferase: Rmag_0584.
* Apo-[acyl-carrier protein] <=> Acyl-carrier protein. CoA + Apo-[acyl-carrier protein] <=> Adenosine 3',5'-bisphosphate + Acyl-carrier protein (R01625, EC 2.7.8.7). Catalysed by holo-[acyl-carrier protein] synthase: Rmag_0610.
* N-Acetylornithine <=> N-Acetyl-L-glutamate 5-semialdehyde. N-Acetylornithine + 2-Oxoglutarate <=> N-Acetyl-L-glutamate 5-semialdehyde + L-Glutamate (R02283, EC 2.6.1.11). Catalysed by acetylornithine/N-succinyldiaminopimelate aminotransferase: Rmag_0453.
* 5-Phosphoribosylamine <=> 5'-Phosphoribosylglycinamide. ATP + 5-Phosphoribosylamine + Glycine <=> ADP + Orthophosphate + 5'-Phosphoribosylglycinamide (R04144, EC 6.3.4.13). Catalysed by phosphoribosylamine---glycine ligase: Rmag_0057.
* 5'-Phosphoribosylglycinamide <=> 5'-Phosphoribosyl-N-formylglycinamide. 10-Formyltetrahydrofolate + 5'-Phosphoribosylglycinamide <=> Tetrahydrofolate + 5'-Phosphoribosyl-N-formylglycinamide (R04325, EC 2.1.2.2). Catalysed by phosphoribosylglycinamide formyltransferase 1: Rmag_0265.
* 5'-Phosphoribosyl-N-formylglycinamide <=> 2-(Formamido)-N1-(5'-phosphoribosyl)acetamidine. ATP + 5'-Phosphoribosyl-N-formylglycinamide + L-Glutamine + H2O <=> ADP + Orthophosphate + 2-(Formamido)-N1-(5'-phosphoribosyl)acetamidine + L-Glutamate (R04463, EC 6.3.5.3). Catalysed by phosphoribosylformylglycinamidine synthase: Rmag_0392.
* 2-(Formamido)-N1-(5'-phosphoribosyl)acetamidine <=> Aminoimidazole ribotide. ATP + 2-(Formamido)-N1-(5'-phosphoribosyl)acetamidine <=> ADP + Orthophosphate + Aminoimidazole ribotide (R04208, EC 6.3.3.1). Catalysed by phosphoribosylformylglycinamidine cyclo-ligase: Rmag_0266.
* Aminoimidazole ribotide <=> 5-Carboxyamino-1-(5-phospho-D-ribosyl)imidazole. ATP + Aminoimidazole ribotide + HCO3- <=> ADP + Orthophosphate + 5-Carboxyamino-1-(5-phospho-D-ribosyl)imidazole (R07404, EC 6.3.4.18). Catalysed by 5-(carboxyamino)imidazole ribonucleotide synthase: Rmag_0838.
* 5-Carboxyamino-1-(5-phospho-D-ribosyl)imidazole <=> 1-(5-Phospho-D-ribosyl)-5-amino-4-imidazolecarboxylate (R07405, EC 5.4.99.18). Catalysed by 5-(carboxyamino)imidazole ribonucleotide mutase: Rmag_0837.
* 1-(5-Phospho-D-ribosyl)-5-amino-4-imidazolecarboxylate <=> 1-(5'-Phosphoribosyl)-5-amino-4-(N-succinocarboxamide)-imidazole. ATP + 1-(5-Phospho-D-ribosyl)-5-amino-4-imidazolecarboxylate + L-Aspartate <=> ADP + Orthophosphate + 1-(5'-Phosphoribosyl)-5-amino-4-(N-succinocarboxamide)-imidazole (R04591, EC 6.3.2.6). Catalysed by phosphoribosylaminoimidazole-succinocarboxamide synthase: Rmag_0023.
* 1-(5'-Phosphoribosyl)-5-amino-4-(N-succinocarboxamide)-imidazole <=> 1-(5'-Phosphoribosyl)-5-amino-4-imidazolecarboxamide. 1-(5'-Phosphoribosyl)-5-amino-4-(N-succinocarboxamide)-imidazole <=> Fumarate + 1-(5'-Phosphoribosyl)-5-amino-4-imidazolecarboxamide (R04559, EC 4.3.2.2). Catalysed by adenylosuccinate lyase: Rmag_0991.
* 1-(5'-Phosphoribosyl)-5-amino-4-imidazolecarboxamide <=> 1-(5'-Phosphoribosyl)-5-formamido-4-imidazolecarboxamide. 10-Formyltetrahydrofolate + 1-(5'-Phosphoribosyl)-5-amino-4-imidazolecarboxamide <=> Tetrahydrofolate + 1-(5'-Phosphoribosyl)-5-formamido-4-imidazolecarboxamide (R04560, EC 2.1.2.3). Catalysed by phosphoribosylaminoimidazolecarboxamide formyltransferase / IMP cyclohydrolase: Rmag_0969.
* 2-Octaprenyl-6-methoxy-1,4-benzoquinone <=> 2-Octaprenyl-3-methyl-6-methoxy-1,4-benzoquinone. 2-Octaprenyl-6-methoxy-1,4-benzoquinone + S-Adenosyl-L-methionine <=> 2-Octaprenyl-3-methyl-6-methoxy-1,4-benzoquinone + S-Adenosyl-L-homocysteine (R04990). Catalysed by demethylmenaquinone methyltransferase / 2-methoxy-6-polyprenyl-1,4-benzoquinol methylase: Rmag_1064.
* 2-Octaprenyl-3-methyl-5-hydroxy-6-methoxy-1,4-benzoquinone <=> Ubiquinone-8. 2-Octaprenyl-3-methyl-5-hydroxy-6-methoxy-1,4-benzoquinone + S-Adenosyl-L-methionine <=> Ubiquinone-8 + S-Adenosyl-L-homocysteine (R05614, EC 2.1.1.64). Catalysed by 2-polyprenyl-6-hydroxyphenyl methylase / 3-demethylubiquinone-9 3-methyltransferase: Rmag_0608.
* UDP-glucose <=> D-Glucose 1-phosphate. UTP + D-Glucose 1-phosphate <=> Diphosphate + UDP-glucose (R00289, EC 2.7.7.9). Catalysed by UTP--glucose-1-phosphate uridylyltransferase: Rmag_0885.
* Enzyme N6-(dihydrolipoyl)lysine + NAD+ <=> Enzyme N6-(lipoyl)lysine + NADH + H+ (R07618, EC 1.8.1.4). Catalysed by dihydrolipoyl dehydrogenase: Rmag_0963.

## Other genes on the map
* Rmag_0484: phosphate:acyl-[acyl carrier protein] acyltransferase [K03621; EC 2.3.1.274]

Name of this pathway: Biosynthesis of secondary metabolites - Candidatus Ruthia magnifica (Calyptogena magnifica)
KEGG pathway rma01110

## Modules complete in this genome
* Valine/isoleucine biosynthesis, pyruvate => valine / 2-oxobutanoate => isoleucine (M00019)
* Shikimate pathway, phosphoenolpyruvate + erythrose-4P => chorismate (M00022)
* Tryptophan biosynthesis, chorismate => tryptophan (M00023)
* Histidine biosynthesis, PRPP => histidine (M00026)
* Heme biosynthesis, plants and bacteria, glutamate => heme (M00121)
* Leucine biosynthesis, 2-oxoisovalerate => 2-oxoisocaproate (M00432)
* Siroheme biosynthesis, glutamyl-tRNA => siroheme (M00846)
